One subsystem of BOM_ss5_draft (dr-richard-barker/Myco_tissue_RNAseq), a genome-scale metabolic model of an organism or community that the file does not name: 6 reactions and 11 genes.
The model file names no subsystems; reactions are grouped by the subsystem or pathway that their identifiers have in BiGG, VMH, KEGG or MetaCyc, so a group may be only a fragment of its pathway.

reaction | equation | compartment | EC | gene rule | PMID
L-Pipecolate:oxygen 1,6-oxidoreductase | L-Pipecolate + O2 -> delta1-Piperideine-6-L-carboxylate + H2O2 + H+ | cytosol | 1.5.3.7 | KAN1678649.1 | -
5-Aminopentanoate:2-oxoglutarate aminotransferase | 5-Aminopentanoate + 2-Oxoglutarate <-> 5-Oxopentanoate + L-Glutamate | cytosol | 2.6.1.48 | KAN1685291.1 | -
4-Trimethylammoniobutanal:NAD+ 1-oxidoreductase | 4-Trimethylammoniobutanal + H2O + NAD <-> gamma-butyrobetaine + NADH + 2 H+ | cytosol | 1.2.1.3, 1.2.1.47 | KAN1677623.1 or KAN1683068.1 or KAN1687314.1 or KAN1690470.1 or KAN1690471.1 or KAN1690481.1 | -
N6,N6,N6-Trimethyl-L-lysine,2-oxoglutarate:oxygen oxidoreductase (3-hydroxylating) | N6,N6,N6-Trimethyl-L-lysine + O2 + 2-Oxoglutarate -> 3-Hydroxy-N6,N6,N6-trimethyl-L-lysine + CO2 + Succinate | cytosol | 1.14.11.8 | KAN1685685.1 | -
Glutaryl-CoA:dihydrolipoamide S-succinyltransferase | Glutaryl-CoA + Dihydrolipoamide -> S-Glutaryldihydrolipoamide-E + CoA + H+ | cytosol | 2.3.1.61 | KAN1683007.1 | -
butanoyl-CoA:NADP+ 2,3-oxidoreductase | NADP + Butyryl-CoA <-> NADPH + H+ + Crotonyl-CoA | cytosol | 1.3.1.38, 1.3.1.86 | KAN1685305.1 | -

Subsystem: Lysine degradation